One subsystem of PlantCoreMetabolism v1.3.0 (Toepfer-Lab/cobramod), a genome-scale metabolic model of an organism or community that the file does not name: 6 reactions.

1. ARGINASE-RXN:Arginase, EC 3.5.3.1
   L-Arginine + H2O => L-ORNITHINE + Urea  (mitochondrion)

2. ORNITHINE-GLU-AMINOTRANSFORASE-RXN:Ornithine--oxo-acid aminotransferase, EC 2.6.1.13
   2-KETOGLUTARATE + L-ORNITHINE <=> L GLUTAMATE GAMMA SEMIALDEHYDE + L-Glutamate  (mitochondrion)

3. SPONTPRO-RXN:NIL
   L GLUTAMATE GAMMA SEMIALDEHYDE <=> H+ + L-DELTA-PYRROLINE_5-CARBOXYLATE + H2O  (mitochondrion)

4. SPONTPRO-RXN:NIL
   L-GLUTAMATE-GAMMA-SEMIALDEHYDE_c <=> L-DELTA1-PYRROLINE-5-CARBOXYLATE_c + H2O  (cytoplasm)

5. PYRROLINECARBREDUCT-RXN:Pyrroline-5-carboxylate reductase, EC 1.5.1.2
   H+ + NADH + L-DELTA1-PYRROLINE-5-CARBOXYLATE_c => NAD + L-Proline  (cytoplasm)

6. PYRROLINECARBREDUCT-RXN:Pyrroline-5-carboxylate reductase, EC 1.5.1.2
   H+ + NADPH + L-DELTA1-PYRROLINE-5-CARBOXYLATE_c => NADP + L-Proline  (cytoplasm)

Subsystem: argininedegradationVI(arginase2pathway)